# Glycolysis / Gluconeogenesis - Blochmannia endosymbiont of Camponotus (Colobopsis) obliquus 757
KEGG pathway ben00010
Organism: Blochmannia endosymbiont of Camponotus (Colobopsis) obliquus 757 (Prokaryotes > Bacteria > Enterobacteria > Blochmanniella)
Genes are placed on KEGG's reference pathway by orthology. The organism may not use every step.
Class: Metabolism > Carbohydrate metabolism

## Pyruvate oxidation, pyruvate => acetyl-CoA (module M00307, complete in this genome)
(1) Pyruvate + Thiamin diphosphate => 2-(alpha-Hydroxyethyl)thiamine diphosphate. Pyruvate + Thiamin diphosphate <=> 2-(alpha-Hydroxyethyl)thiamine diphosphate + CO2 (R00014, EC 1.2.4.1). Catalysed by pyruvate dehydrogenase E1 component: aceE (BOBLI757_149).
(2) 2-(alpha-Hydroxyethyl)thiamine diphosphate + Enzyme N6-(lipoyl)lysine <=> [Dihydrolipoyllysine-residue acetyltransferase] S-acetyldihydrolipoyllysine + Thiamin diphosphate (R03270, EC 1.2.4.1). Catalysed by pyruvate dehydrogenase E1 component: aceE.
(3) [Dihydrolipoyllysine-residue acetyltransferase] S-acetyldihydrolipoyllysine <=> Acetyl-CoA + Enzyme N6-(dihydrolipoyl)lysine. Acetyl-CoA + Enzyme N6-(dihydrolipoyl)lysine <=> CoA + [Dihydrolipoyllysine-residue acetyltransferase] S-acetyldihydrolipoyllysine (R02569, EC 2.3.1.12). Catalysed by pyruvate dehydrogenase E2 component (dihydrolipoyllysine-residue acetyltransferase): aceF (BOBLI757_150).
* Alternative to steps 1-3: Pyruvate => Acetyl-CoA. Pyruvate + CoA + NAD+ <=> Acetyl-CoA + CO2 + NADH + H+ (R00209, EC 1.2.1.104). Catalysed by pyruvate dehydrogenase E1 component: aceE; dihydrolipoyl dehydrogenase: lpdA (BOBLI757_151); pyruvate dehydrogenase E2 component (dihydrolipoyllysine-residue acetyltransferase): aceF.
(4) Enzyme N6-(dihydrolipoyl)lysine <=> Enzyme N6-(lipoyl)lysine. Enzyme N6-(dihydrolipoyl)lysine + NAD+ <=> Enzyme N6-(lipoyl)lysine + NADH + H+ (R07618, EC 1.8.1.4). Catalysed by dihydrolipoyl dehydrogenase: lpdA.

## Glycolysis (Embden-Meyerhof pathway), glucose => pyruvate (module M00001, partly present)
(1) alpha-D-Glucose => alpha-D-Glucose 6-phosphate. Reaction R01786 or R02189 or R09085. No gene is listed for this step.
(2) alpha-D-Glucose 6-phosphate <=> D-Fructose 6-phosphate. Reaction R13199. No gene is listed for this step.
(3) D-Fructose 6-phosphate => D-Fructose 1,6-bisphosphate. ATP + D-Fructose 6-phosphate <=> ADP + D-Fructose 1,6-bisphosphate (R00756, EC 2.7.1.11). Catalysed by 6-phosphofructokinase 1: pfkA (BOBLI757_611).
(4) D-Fructose 1,6-bisphosphate <=> Glycerone phosphate + D-Glyceraldehyde 3-phosphate (R01068, EC 4.1.2.13). Catalysed by fructose-bisphosphate aldolase, class II: fbaA (BOBLI757_255).
(5) Glycerone phosphate <=> D-Glyceraldehyde 3-phosphate. D-Glyceraldehyde 3-phosphate <=> Glycerone phosphate (R01015, EC 5.3.1.1). Catalysed by triosephosphate isomerase (TIM): tpiA (BOBLI757_610).
(6) D-Glyceraldehyde 3-phosphate <=> 3-Phospho-D-glyceroyl phosphate. D-Glyceraldehyde 3-phosphate + Orthophosphate + NAD+ <=> 3-Phospho-D-glyceroyl phosphate + NADH + H+ (R01061, EC 1.2.1.12). Catalysed by glyceraldehyde 3-phosphate dehydrogenase (phosphorylating): gapA (BOBLI757_442).
(7) 3-Phospho-D-glyceroyl phosphate <=> 3-Phospho-D-glycerate. ATP + 3-Phospho-D-glycerate <=> ADP + 3-Phospho-D-glyceroyl phosphate (R01512, EC 2.7.2.3). Catalysed by phosphoglycerate kinase: pgk (BOBLI757_254).
(8) 3-Phospho-D-glycerate <=> 2-Phospho-D-glycerate. 2-Phospho-D-glycerate <=> 3-Phospho-D-glycerate (R01518, EC 5.4.2.11). Catalysed by 2,3-bisphosphoglycerate-dependent phosphoglycerate mutase: gpmA (BOBLI757_346).
(9) 2-Phospho-D-glycerate <=> Phosphoenolpyruvate. 2-Phospho-D-glycerate <=> Phosphoenolpyruvate + H2O (R00658, EC 4.2.1.11). Catalysed by enolase 1/2/3: eno (BOBLI757_157).
(10) Phosphoenolpyruvate => Pyruvate. Reaction R00200. No gene is listed for this step.

## Further reactions
* D-Glucose 1-phosphate <=> alpha-D-Glucose 6-phosphate (R00959, EC 5.4.2.2). Catalysed by phosphoglucomutase: pgm (BOBLI757_331).

## Modules complete in this genome
* Pyruvate oxidation, pyruvate => acetyl-CoA (M00307)
